AGORA2 Clostridiaceae nov ERR2221331: Biotin metabolism
Organism: Clostridiaceae nov ERR2221331
6 reactions and 7 genes.

- L-alanine + H+ + Pimeloyl-CoA ⇌ 8-Amino-7-oxononanoate + CO2 + CoA in the cytosol. 8-amino-7-oxononanoate synthase (EC 2.3.1.47), encoded by ERR2221331.contigs.RAST.CDS.3136.
- 8-Amino-7-oxononanoate + S-Adenosyl-L-methionine ⇌ S-Adenosyl-4-methylthio-2-oxobutanoate + 7,8-Diaminononanoate in the cytosol. adenosylmethionine-8-amino-7-oxononanoate transaminase (EC 2.6.1.62), encoded by ERR2221331.contigs.RAST.CDS.3133.
- ATP + CO2 + 7,8-Diaminononanoate → ADP + Dethiobiotin + 3 H+ + phosphate in the cytosol. dethiobiotin synthase (EC 6.3.3.3), encoded by ERR2221331.contigs.RAST.CDS.3038.
- S-Adenosyl-L-methionine + Dethiobiotin + Sulfur → Biotin + 5-Deoxyadenosine + H+ + L-methionine in the cytosol. Biotin synthase (EC 2.8.1.6), encoded by ERR2221331.contigs.RAST.CDS.3037.
- Biotinyl-5-AMP + Diphosphate → ATP + Biotin + H+ in the cytosol. biotin-[acetyl-CoA-carboxylase] ligase, irreversible (EC 6.2.1.11, 6.3.4.9, 6.3.4.10, 6.3.4.11, 6.3.4.15), encoded by ERR2221331.contigs.RAST.CDS.2051.
- Holocarboxylase (biotin covalent bound to Lys residue of apoC) + ATP + Bicarbonate → ADP + Carboxybiotin-carboxyl-carrier protein + H+ + phosphate in the cytosol. biotin-carboxyl-carrier-protein:carbon-dioxide ligase (ADP-forming), encoded by ERR2221331.contigs.RAST.CDS.1448 and ERR2221331.contigs.RAST.CDS.2051 and ERR2221331.contigs.RAST.CDS.2051 and ERR2221331.contigs.RAST.CDS.1450.